AGORA 1.03 Pyramidobacter piscolens W5455: Ubiquinone and other terpenoid-quinone biosynthesis
Organism: Pyramidobacter piscolens W5455
6 reactions and 2 genes.

1. naphthoate synthase, EC 4.1.3.36
   O-Succinylbenzoyl-CoA => CoA + 1,4-Dihydroxy-2-naphthoate  (cytosol)
   Genes: g.1034.peg.2329 or g.1034.peg.1318

2. 2-octaprenyl-6-methoxyphenol hydroxylase (anaerobic)
   2-Octaprenyl-6-methoxyphenol + 2 ATP + 3 H2O + NAD+ => 2-Octaprenyl-6-methoxy-1,4-benzoquinol + 2 ADP + 3 H+ + NADH + 2 phosphate  (cytosol)

3. 2-Octaprenyl-6-methoxy-benzoquinol methylase, EC 2.1.1.201
   2-Octaprenyl-6-methoxy-1,4-benzoquinol + S-Adenosyl-L-methionine => 2-Octaprenyl-3-methyl-6-methoxy- 1,4-benzoquinol + S-Adenosyl-L-homocysteine + H+  (cytosol)

4. 2-Octaprenyl-3-methyl-6-methoxy-1,4-benzoquinol hydroxylase (anaerobic)
   2-Octaprenyl-3-methyl-6-methoxy- 1,4-benzoquinol + 2 ATP + 3 H2O + NAD+ => 2-Octaprenyl-3-methyl-5-hydroxy-6-methoxy-1,4-benzoquinol + 2 ADP + 3 H+ + NADH + 2 phosphate  (cytosol)

5. 3-Dimethylubiquinonol 3-methyltransferase, EC 2.1.1.64
   2-Octaprenyl-3-methyl-5-hydroxy-6-methoxy-1,4-benzoquinol + S-Adenosyl-L-methionine => S-Adenosyl-L-homocysteine + H+ + Ubiquinol-8  (cytosol)

6. 2-Octaprenylphenol hydroxylase (anaerobic)
   2-Octaprenylphenol + 2 ATP + 3 H2O + NAD+ => 2-Octaprenyl-6-hydroxyphenol + 2 ADP + 3 H+ + NADH + 2 phosphate  (cytosol)